One subsystem of Escherichia_coli_O157:H7_str._Sakai_Metacyc (JunGeng/Microbiota-D3), a genome-scale metabolic model of Escherichia coli O157:H7 str. Sakai: 5 reactions and 5 genes.

1. mutarotase;galactose-1-epimerase;Aldose 1-epimerase;aldose-1-epimerase, EC 5.1.3.3
   beta-D-galactopyranose <-> alpha-D-galactopyranose  (system)
   Genes: galM [NP_308811.1]

2. galactokinase, EC 2.7.1.6
   alpha-D-galactopyranose + ATP <-> ADP + alpha-D-galactose 1-phosphate + H+  (system)
   Genes: galK [NP_308812.1]

3. galactose-1-phosphate uridylyltransferase;galactose 1-phosphate uridyl transferase;UDP-glucose:alpha-D-galactose-1-phosphate uridylyltransferase, EC 2.7.7.12
   UDP-alpha-D-glucose + alpha-D-galactose 1-phosphate <-> UDP-alpha-D-galactose + alpha-D-glucopyranose 1-phosphate  (system)
   Genes: galT [NP_308813.1]

4. UDP-glucose 4-epimerase;UDP-galactose 4-epimerase;UDP-D-glucose/UDP-D-galactose 4-epimerase;UDP-glucose-4-epimerase, EC 5.1.3.2
   UDP-alpha-D-glucose <-> UDP-alpha-D-galactose  (system)
   Genes: galE [NP_308814.3]

5. phosphoglucomutase;alpha-phosphoglucomutase, EC 5.4.2.2
   alpha-D-glucopyranose 1-phosphate <-> D-glucose-6-phosphate  (system)
   Genes: pgm [NP_308746.1]

Genes: galT, galK, galM, galE, pgm

Subsystem: D-galactose degradation I (Leloir pathway)